2807624.3 (emmamglass/PATHGENN): Nicotinate and nicotinamide metabolism
Organism: Staphylococcus sp. SM9054
14 reactions and 17 genes.
The model file names no subsystems; reactions are grouped by the subsystem or pathway that their identifiers have in BiGG, VMH, KEGG or MetaCyc, so a group may be only a fragment of its pathway.
The model names genes by KEGG entries, such as sau:SA0865. These are probably homologs, not this organism's own genes.

1. Rxnbwi-19.X (rxn38696_c), EC 2.7.1.23
   ATP + NAD <-> NADP + ADP + H+  (cytosol)
   Genes: sau:SA0865

2. Quinolinate Synthase (rxn20661_c), EC 2.5.1.72
   Iminoaspartate + Glycerone-phosphate -> Quinolinate + 2 H2O + Phosphate + H+  (cytosol)
   Genes: saga:M5M_19155

3. Nicotinamide ribonucleotide phosphohydrolase (rxn30860_c), EC 3.1.3.5
   Nicotinamide ribonucleotide + H2O <-> N-Ribosylnicotinamide + Phosphate  (cytosol)
   Genes: pgin:FRZ67_10295 or sdp:NCTC12225_02140

4. N-ribosylnicotinamide ribohydrolase (rxn15165_c), EC 3.2.2.-, 3.2.2.1
   H2O + N-Ribosylnicotinamide -> H+ + Nicotinamide + beta-D-Ribofuranose  (cytosol)
   Genes: sje:AAV35_000745 or sau:SA2078

5. Nicotinamidase (rxn38280_c), EC 3.5.1.19, 3.5.1.4
   Nicotinamide + H2O <-> NH3 + Niacin  (cytosol)
   Genes: tep:TepRe1_1603

6. Nicotinate Phosphoribosyltransferase (rxn31946_c), EC 2.4.2.11
   PPi + Nicotinate ribonucleotide <-> PRPP + Niacin  (cytosol)
   Genes: suu:M013TW_1950 or aaxa:NCTC10138_01451

7. Nicotinate D-ribonucleoside:orthophosphate ribosyltransferase (rxn01647_c), EC 2.4.2.1
   Nicotinate D-ribonucleoside + Phosphate <-> H+ + Niacin + Ribose 1-phosphate  (cytosol)
   Genes: sau:SA1940 or sau:SA0131

8. N-Ribosylnicotinamide:orthophosphate ribosyltransferase (rxn01646_c), EC 2.4.2.1
   Phosphate + N-Ribosylnicotinamide <-> H+ + Nicotinamide + Ribose 1-phosphate  (cytosol)
   Genes: sau:SA1940 or sau:SA0131

9. ATP:N-ribosylnicotinamide 5'-phosphotransferase (rxn01671_c), EC 2.7.1.22
   ATP + N-Ribosylnicotinamide <-> ADP + H+ + Nicotinamide ribonucleotide  (cytosol)
   Genes: smf:Smon_0517

10. Atp:Nicotinamide-Nucleotide Adenylyltransferase, Nucleus (rxn35311_c), EC 2.7.7.1, 2.7.7.18
   ATP + Nicotinamide ribonucleotide <-> NAD + PPi  (cytosol)
   Genes: clt:CM240_1495 or sac:SACOL1650 or mul:MUL_3692 or smf:Smon_0517

11. Nicotinamide-D-ribonucleotide amidohydrolase (rxn01669_c), EC 3.5.1.42
   H2O + Nicotinamide ribonucleotide <-> NH3 + Nicotinate ribonucleotide  (cytosol)
   Genes: saut:SAI1T1_2009230

12. Nicotinate D-ribonucleotide phosphohydrolase (rxn02400_c), EC 3.1.3.5
   H2O + Nicotinate ribonucleotide -> Nicotinate D-ribonucleoside + Phosphate  (cytosol)
   Genes: pgin:FRZ67_10295 or sdp:NCTC12225_02140

13. Atp:Nicotinamide-Nucleotide Adenylyltransferase, Nucleus (rxn35310_c), EC 2.7.7.1, 2.7.7.18
   ATP + Nicotinate ribonucleotide -> Deamido-NAD + PPi  (cytosol)
   Genes: clt:CM240_1495 or sac:SACOL1650 or mul:MUL_3692 or smf:Smon_0517

14. Nad(+) Synthetase (rxn32216_c), EC 6.3.1.5, 6.3.5.1
   ATP + NH3 + Deamido-NAD -> NAD + PPi + AMP + 2 H+  (cytosol)
   Genes: sau:SA1728